Pantothenate and CoA biosynthesis in Escherichia coli MS 115-1
Subsystem of Escherichia_29 (cgj-tang/MAMBO_MCMC_run), a genome-scale metabolic model of Escherichia coli MS 115-1. It holds 15 reactions and 12 genes.
The model file names no subsystems; reactions are grouped by the subsystem or pathway that their identifiers have in BiGG, VMH, KEGG or MetaCyc, so a group may be only a fragment of its pathway.

1. pantetheine amidohydrolase, EC 3.5.1.92
   H2O + Pantetheine ⇌ PAN + Cysteamine  (cytosol_0)
   Genes: fig|749537.3.peg.1445

2. ATP:pantothenate 4'-phosphotransferase, EC 2.7.1.33
   ATP + PAN ⇌ ADP + H+ + 4-phosphopantothenate  (cytosol_0)
   Genes: (fig|749537.3.peg.1576) or (fig|749537.3.peg.1576)

3. 4 Phosphopantothenate L cysteine ligase, EC 6.3.2.5
   CTP + L-Cysteine + 4-phosphopantothenate → PPi + CMP + 2 H+ + (R)-4'-Phosphopantothenoyl-L-cysteine  (cytosol_0)
   Genes: fig|749537.3.peg.3318

4. ATP:pantothenate 4'-phosphotransferase, EC 2.7.1.33
   ATP + N-Pantothenoylcysteine ⇌ ADP + H+ + (R)-4'-Phosphopantothenoyl-L-cysteine  (cytosol_0)
   Genes: fig|749537.3.peg.1576

5. N-[(R)-4'-Phosphopantothenoyl]-L-cysteine carboxy-lyase, EC 4.1.1.36
   H+ + (R)-4'-Phosphopantothenoyl-L-cysteine → CO2 + Phosphopantetheine  (cytosol_0)
   Genes: (fig|749537.3.peg.3318) and (fig|749537.3.peg.3318)

6. ATP:pantetheine-4'-phosphate adenylyltransferase, EC 2.7.7.3
   ATP + Phosphopantetheine ⇌ PPi + Dephospho-CoA  (cytosol_0)
   Genes: fig|749537.3.peg.3323

7. ATP:dephospho-CoA 3'-phosphotransferase, EC 2.7.1.24
   ATP + Dephospho-CoA → ADP + CoA + H+  (cytosol_0)
   Genes: fig|749537.3.peg.3202

8. ATP:pantothenate 4'-phosphotransferase, EC 2.7.1.33, 2.7.1.34
   ATP + Pantetheine ⇌ ADP + H+ + Phosphopantetheine  (cytosol_0)
   Genes: fig|749537.3.peg.1576

9. 4 Phosphopantothenate L cysteine ligase, EC 6.3.2.5, 6.3.2.51
   ATP + L-Cysteine + 4-phosphopantothenate → PPi + AMP + 2 H+ + (R)-4'-Phosphopantothenoyl-L-cysteine  (cytosol_0)
   Genes: fig|749537.3.peg.3318

10. Pantoate NADP 2 oxidoreductase, EC 1.1.1.169
   NADP + Pantoate ⇌ NADPH + H+ + 2-Dehydropantoate  (cytosol_0)
   Genes: (fig|749537.3.peg.4874) or (fig|749537.3.peg.1884) or (fig|749537.3.peg.1884)

11. 5 10 Methylenetetrahydrofolate 3 methyl 2 oxobutanoate hydroxymethyltransferase, EC 2.1.2.11
   H2O + 3-Methyl-2-oxobutanoate + 5-10-Methylenetetrahydrofolate ⇌ Tetrahydrofolate + 2-Dehydropantoate  (cytosol_0)
   Genes: (fig|749537.3.peg.3234) or (fig|749537.3.peg.2902)

12. 2,3-Dihydroxy-3-methylbutanoate:NADP+ oxidoreductase (isomerizing), EC 1.1.1.86
   NADPH + H+ + ALCTT ⇌ NADP + 2,3-Dihydroxy-isovalerate  (cytosol_0)
   Genes: (fig|749537.3.peg.4874) or (fig|749537.3.peg.4874)

13. 2,3-Dihydroxy-3-methylbutanoate hydro-lyase, EC 4.2.1.9
   2,3-Dihydroxy-isovalerate → H2O + 3-Methyl-2-oxobutanoate  (cytosol_0)
   Genes: fig|749537.3.peg.4877

14. [Acyl-carrier-protein] 4'-pantetheine-phosphohydrolase, EC 3.1.4.14
   H2O + ACP → 2 H+ + Phosphopantetheine + apo-ACP  (cytosol_0)
   Genes: fig|749537.3.peg.1906

15. CoA:apo-[acyl-carrier-protein] pantetheinephosphotransferase, EC 2.7.8.-, 2.7.8.7
   CoA + apo-ACP ⇌ Adenosine 3-5-bisphosphate + ACP  (cytosol_0)
   Genes: fig|749537.3.peg.4146